One subsystem of Achromobacter xylosoxidans G1414 (cristalzucsd/Achromobacter_xylosoxidans), a genome-scale metabolic model of Achromobacter xylosoxidans: 91 reactions and 37 genes.
The model file names no subsystems; reactions are grouped by the subsystem or pathway that their identifiers have in BiGG, VMH, KEGG or MetaCyc, so a group may be only a fragment of its pathway.

1. Meso-2,6-Diaminoheptanedioate transport via diffusion (extracellular to periplasm)
   Meso-2,6-Diaminoheptanedioate [extracellular] ⇌ Meso-2,6-Diaminoheptanedioate [periplasm]
   Genes: fig|222.442.peg.5015

2. Acetate transport via diffusion (extracellular to periplasm)
   Acetate [extracellular] ⇌ Acetate [periplasm]
   Genes: fig|222.442.peg.6041

3. L-glutamate transport via diffusion (extracellular to periplasm)
   L-Glutamate [extracellular] ⇌ L-Glutamate [periplasm]

4. Glycine transport via diffusion (extracellular to periplasm)
   Glycine [extracellular] ⇌ Glycine [periplasm]

5. Glycerol transport via diffusion (extracellular to periplasm)
   Glycerol [extracellular] ⇌ Glycerol [periplasm]

6. Proton transport via diffusion (extracellular to periplasm)
   H+ [extracellular] ⇌ H+ [periplasm]

7. H2O transport via diffusion (extracellular to periplasm)
   H2O [extracellular] ⇌ H2O [periplasm]

8. D-galactonate transport via diffusion (extracellular to periplasm)
   D-Galactonate [extracellular] ⇌ D-Galactonate [periplasm]
   Genes: fig|222.442.peg.6504 or fig|222.442.peg.3710 or fig|222.442.peg.1032 or fig|222.442.peg.613

9. D-glucosamine transport via diffusion (extracellular to periplasm)
   D-Glucosamine [extracellular] ⇌ D-Glucosamine [periplasm]

10. Gamma-butyrobetaine transport via diffusion (extracellular to periplasm)
   Gamma-butyrobetaine [extracellular] ⇌ Gamma-butyrobetaine [periplasm]
   Genes: fig|222.442.peg.5982

11. L-lactate transport via diffusion (extracellular to periplasm)
   L-Lactate [extracellular] ⇌ L-Lactate [periplasm]

12. L-histidine transport via diffusion (extracellular to periplasm)
   L-Histidine [extracellular] ⇌ L-Histidine [periplasm]
   Genes: fig|222.442.peg.5381

13. Hexanoate transport via diffusion (extracellular to periplasm)
   Hexanoate (n-C6:0) [extracellular] ⇌ Hexanoate (n-C6:0) [periplasm]

14. Hypoxanthine transport via diffusion (extracellular to periplasm)
   Hypoxanthine [extracellular] ⇌ Hypoxanthine [periplasm]

15. L-isoleucine transport via diffusion (extracellular to periplasm)
   L-Isoleucine [extracellular] ⇌ L-Isoleucine [periplasm]

16. Inositol transport via diffusion (extracellular to periplasm)
   Myo-Inositol [extracellular] ⇌ Myo-Inositol [periplasm]
   Genes: fig|222.442.peg.5376

17. Potassium transport via diffusion (extracellular to periplasm)
   Potassium [extracellular] ⇌ Potassium [periplasm]

18. D-gluconate transport via diffusion (extracellular to periplasm)
   D-Gluconate [extracellular] ⇌ D-Gluconate [periplasm]

19. L-glutamine transport via diffusion (extracellular to periplasm)
   L-Glutamine [extracellular] ⇌ L-Glutamine [periplasm]

20. Oxygen transport via diffusion (extracellular to periplasm)
   O2 [extracellular] ⇌ O2 [periplasm]

21. L-aspartate transport via diffusion (extracellular to periplasm)
   L-Aspartate [extracellular] ⇌ L-Aspartate [periplasm]

22. L-phenylalanine transport via diffusion (extracellular to periplasm)
   L-Phenylalanine [extracellular] ⇌ L-Phenylalanine [periplasm]

23. Phosphate transport via diffusion (extracellular to periplasm)
   Phosphate [extracellular] ⇌ Phosphate [periplasm]

24. L-lysine transport via diffusion (extracellular to periplasm)
   L-Lysine [extracellular] ⇌ L-Lysine [periplasm]

25. D-fructose transport via diffusion (extracellular to periplasm)
   D-Fructose [extracellular] ⇌ D-Fructose [periplasm]

26. Fumarate transport via diffusion (extracellular to periplasm)
   Fumarate [extracellular] ⇌ Fumarate [periplasm]

27. Iron (II) transport via diffusion (extracellular to periplasm)
   Fe2+ [extracellular] ⇌ Fe2+ [periplasm]
   Genes: fig|222.442.peg.1286 or fig|222.442.peg.6186

28. Nitrite transport via diffusion (extracellular to periplasm)
   Nitrite [extracellular] ⇌ Nitrite [periplasm]
   Genes: fig|222.442.peg.2113 or fig|222.442.peg.2110

29. Pantothenate transport via diffusion (extracellular to periplasm)
   (R)-Pantothenate [extracellular] ⇌ (R)-Pantothenate [periplasm]

30. Urea transport via diffusion (extracellular to periplasm)
   Urea [extracellular] ⇌ Urea [periplasm]

31. L-valine transport via diffusion (extracellular to periplasm)
   L-Valine [extracellular] ⇌ L-Valine [periplasm]

32. Phosphonate transport via diffusion (extracellular to periplasm)
   Phosphonate [extracellular] ⇌ Phosphonate [periplasm]
   Genes: fig|222.442.peg.971

33. L-serine transport via diffusion (extracellular to periplasm)
   L-Serine [extracellular] ⇌ L-Serine [periplasm]

34. Nitric oxide transport via diffusion (extracellular to periplasm)
   Nitric oxide [extracellular] ⇌ Nitric oxide [periplasm]

35. Nitrious oxide transport via diffusion (extracellular to periplasm)
   Nitrous oxide [extracellular] ⇌ Nitrous oxide [periplasm]

36. Phenethylamine transport via diffusion (extracellular to periplasm)
   Phenethylamine [extracellular] ⇌ Phenethylamine [periplasm]

37. Sulfite transport via diffusion (extracellular to periplasm)
   Sulfite [extracellular] ⇌ Sulfite [periplasm]
   Genes: fig|222.442.peg.3050

38. Sulfate transport via diffusion (extracellular to periplasm)
   Sulfate [extracellular] ⇌ Sulfate [periplasm]

39. Succinate transport via diffusion (extracellular to periplasm)
   Succinate [extracellular] ⇌ Succinate [periplasm]

40. Citrate transport via diffusion (extracellular to periplasm)
   Citrate [extracellular] ⇌ Citrate [periplasm]
   Genes: fig|222.442.peg.5877

41. D-methionine transport via diffusion (extracellular to periplasm)
   D-Methionine [extracellular] ⇌ D-Methionine [periplasm]
   Genes: fig|222.442.peg.4901 or fig|222.442.peg.5189

42. L-methionine transport via diffusion (extracellular to periplasm)
   L-Methionine [extracellular] ⇌ L-Methionine [periplasm]

43. Molybdate transport via diffusion (extracellular to periplasm)
   Molybdate [extracellular] ⇌ Molybdate [periplasm]
   Genes: fig|222.442.peg.3242

44. Nickel transport via diffusion (extracellular to periplasm)
   Nickel [extracellular] ⇌ Nickel [periplasm]

45. Nicotinic acid transport via diffusion (extracellular to periplasm)
   Nicotinate [extracellular] ⇌ Nicotinate [periplasm]

46. Ammonia transport via diffusion (extracellular to periplasm)
   Ammonium [extracellular] ⇌ Ammonium [periplasm]

47. Hydrogen peroxide transport via diffusion (external)
   Hydrogen peroxide [extracellular] ⇌ Hydrogen peroxide [periplasm]

48. Adenine transport via diffusion (extracellular to periplasm)
   Adenine [extracellular] ⇌ Adenine [periplasm]
   Genes: fig|222.442.peg.3432

49. L-alanine transport via diffusion (extracellular to periplasm)
   L-Alanine [extracellular] ⇌ L-Alanine [periplasm]

50. L-arabinose transport via diffusion (extracellular to periplasm)
   L-Arabinose [extracellular] ⇌ L-Arabinose [periplasm]
   Genes: fig|222.442.peg.6233

51. L-ascorbate transport via diffusion (extracellular to periplasm)
   L-Ascorbate [extracellular] ⇌ L-Ascorbate [periplasm]

52. Butyrate transport via diffusion (extracellular to periplasm)
   Butyrate (n-C4:0) [extracellular] ⇌ Butyrate (n-C4:0) [periplasm]

53. Iron (III) transport via diffusion (extracellular to periplasm)
   Iron (Fe3+) [extracellular] ⇌ Iron (Fe3+) [periplasm]

54. Magnesium (Mg+2) transport via diffusion (extracellular to periplasm)
   Magnesium [extracellular] ⇌ Magnesium [periplasm]
   Genes: fig|222.442.peg.414

55. Zinc (Zn+2) transport via diffusion (extracellular to periplasm)
   Zinc [extracellular] ⇌ Zinc [periplasm]

56. Cadmium (Cd+2) transport via diffusion (extracellular to periplasm)
   Cadmium [extracellular] ⇌ Cadmium [periplasm]
   Genes: fig|222.442.peg.3754

57. CO2 transport via diffusion (extracellular to periplasm)
   CO2 [extracellular] ⇌ CO2 [periplasm]

58. Cobalt (Co+2) transport via diffusion (extracellular to periplasm)
   Co2+ [extracellular] ⇌ Co2+ [periplasm]

59. Cytosine transport via diffusion (extracellular to periplasm)
   Cytosine [extracellular] ⇌ Cytosine [periplasm]

60. Xanthosine transport via diffusion (extracellular to periplasm)
   Xanthosine [extracellular] ⇌ Xanthosine [periplasm]
   Genes: fig|222.442.peg.73

61. L-cysteine transport via diffusion (extracellular to periplasm)
   L-Cysteine [extracellular] ⇌ L-Cysteine [periplasm]

62. H2s transport via diffusion (extracellular to periplasm)
   Hydrogen sulfide [extracellular] ⇌ Hydrogen sulfide [periplasm]

63. CMP transport via diffusion (extracellular to periplasm)
   CMP [extracellular] ⇌ CMP [periplasm]
   Genes: fig|222.442.peg.3270 or fig|222.442.peg.2079 or fig|222.442.peg.3123 or fig|222.442.peg.2701

64. Copper (Cu+2) transport via diffusion (extracellular to periplasm)
   Copper [extracellular] ⇌ Copper [periplasm]

65. Chloride (Cl-1) transport via diffusion (extracellular to periplasm)
   Chloride [extracellular] ⇌ Chloride [periplasm]

66. Manganese (Mn+2) transport via diffusion (extracellular to periplasm)
   Manganese [extracellular] ⇌ Manganese [periplasm]

67. Superoxide anion transport via diffusion (extracellular to periplasm)
   Superoxide anion [extracellular] ⇌ Superoxide anion [periplasm]
   Genes: fig|222.442.peg.3332

68. O-Acetyl-L-serine transport via diffusion (extracellular to periplasm)
   O-Acetyl-L-serine [extracellular] ⇌ O-Acetyl-L-serine [periplasm]
   Genes: fig|222.442.peg.6174 or fig|222.442.peg.5222

69. Malate transport via diffusion (extracellular to periplasm)
   L-Malate [extracellular] ⇌ L-Malate [periplasm]

70. Thiamine transport via diffusion (extracellular to periplasm)
   Thiamin [extracellular] ⇌ Thiamin [periplasm]

71. L-proline transport via diffusion (extracellular to periplasm)
   L-Proline [extracellular] ⇌ L-Proline [periplasm]

72. L-asparagine transport via diffusion (extracellular to periplasm)
   L-Asparagine [extracellular] ⇌ L-Asparagine [periplasm]

73. Calcium (Ca+2) transport via diffusion (extracellular to periplasm), EC 3.6.3.8
   Calcium [extracellular] ⇌ Calcium [periplasm]

74. D-Malate transport via diffusion (extracellular to periplasm)
   D-Malate [extracellular] ⇌ D-Malate [periplasm]

75. Tungstate transport via diffusion (extracellular to periplasm)
   Tungstate [extracellular] ⇌ Tungstate [periplasm]
   Genes: fig|222.442.peg.181

76. Methanol transport via diffusion (extracellular to periplasm)
   Methanol [extracellular] ⇌ Methanol [periplasm]

77. Tetracycline transport via diffusion (extracellular to periplasm)
   Tetracycline [extracellular] ⇌ Tetracycline [periplasm]
   Genes: fig|222.442.peg.3533

78. D-tartrate transport via diffusion (extracellular to periplasm)
   D-tartrate [extracellular] ⇌ D-tartrate [periplasm]
   Genes: fig|222.442.peg.3384

79. Biotin transport via diffusion (extracellular to periplasm)
   Biotin [extracellular] ⇌ Biotin [periplasm]
   Genes: fig|222.442.peg.4005

80. Pyridoxal transport via diffusion (extracellular)
   Pyridoxal [extracellular] ⇌ Pyridoxal [periplasm]

81. Quinate transport via diffusion (extracellular to periplasm)
   Quinate [extracellular] ⇌ Quinate [periplasm]
   Genes: fig|222.442.peg.4736

82. Nitrate transport via diffusion (extracellular to periplasm)
   Nitrate [extracellular] ⇌ Nitrate [periplasm]

83. Allantoin transport via diffusion (extracellular to periplasm)
   Allantoin [extracellular] ⇌ Allantoin [periplasm]

84. Ornithine transport via diffusion (extracellular to periplasm)
   Ornithine [extracellular] ⇌ Ornithine [periplasm]

85. (S)-Propane-1,2-diol transport via diffusion (extracellular to periplasm)
   (S)-Propane-1,2-diol [extracellular] ⇌ (S)-Propane-1,2-diol [periplasm]

86. Alpha-ketoglutarate transport via diffusion (extracellular to periplasm)
   2-Oxoglutarate [extracellular] ⇌ 2-Oxoglutarate [periplasm]

87. Propionate transport via diffusion
   Propionate (n-C3:0) [extracellular] ⇌ Propionate (n-C3:0) [periplasm]

88. L-threonine transport via diffusion (extracellular to periplasm)
   L-Threonine [extracellular] ⇌ L-Threonine [periplasm]

89. Acetoacetate transport via diffusion (extracellular to periplasm)
   Acetoacetate [extracellular] ⇌ Acetoacetate [periplasm]

90. Pyruvate transport via diffusion (extracellular to periplasm)
   Pyruvate [extracellular] ⇌ Pyruvate [periplasm]

91. L-galactonate transport via diffusion (extracellular to periplasm)
   L-Galactonate [extracellular] ⇌ L-Galactonate [periplasm]
   Genes: fig|222.442.peg.107

Genes: fig|222.442.peg.5015, fig|222.442.peg.6041, fig|222.442.peg.6504, fig|222.442.peg.3710, fig|222.442.peg.1032, fig|222.442.peg.613, fig|222.442.peg.5982, fig|222.442.peg.5381, fig|222.442.peg.5376, fig|222.442.peg.1286, fig|222.442.peg.6186, fig|222.442.peg.2113, fig|222.442.peg.2110, fig|222.442.peg.971, fig|222.442.peg.3050, fig|222.442.peg.5877, fig|222.442.peg.4901, fig|222.442.peg.5189, fig|222.442.peg.3242, fig|222.442.peg.3432, fig|222.442.peg.6233, fig|222.442.peg.414, fig|222.442.peg.3754, fig|222.442.peg.73, fig|222.442.peg.3270, fig|222.442.peg.2079, fig|222.442.peg.3123, fig|222.442.peg.2701, fig|222.442.peg.3332, fig|222.442.peg.6174, fig|222.442.peg.5222, fig|222.442.peg.181, fig|222.442.peg.3533, fig|222.442.peg.3384, fig|222.442.peg.4005, fig|222.442.peg.4736, fig|222.442.peg.107

Subsystem: Transport, Outer Membrane Porin